One subsystem of EMBL GEMs Lactobacillus acidipiscis ACA DC 1533, a genome-scale metabolic model of Lactobacillus acidipiscis ACA DC 1533: 86 reactions and 74 genes.
The model file names no subsystems; reactions are grouped by the subsystem or pathway that their identifiers have in BiGG, VMH, KEGG or MetaCyc, so a group may be only a fragment of its pathway.

1. 2  hydroxymethyl phenol transport inout via proton symport
   H+ [extracellular space] + 2 Hydroxymethyl phenol [extracellular space] ⇌ H+ [cytosol] + 2 Hydroxymethyl phenol [cytosol]

2. 2 Phosphoglycolate transport inout via proton symport
   H+ [extracellular space] + 2-Phosphoglycolate [extracellular space] ⇌ 2-Phosphoglycolate [cytosol] + H+ [cytosol]

3. L arabinitol transport via passive diffusion
   L Arabinitol [extracellular space] ⇌ L Arabinitol [cytosol]

4. 4 aminobenzoate extracellular to cytosol
   4-Aminobenzoate [extracellular space] ⇌ 4-Aminobenzoate [cytosol]

5. L-arabinose transport via ABC system, EC 3.6.3.17
   ATP [cytosol] + H2O [cytosol] + L-Arabinose [extracellular space] → ADP [cytosol] + L-Arabinose [cytosol] + H+ [cytosol] + Phosphate [cytosol]
   Genes: BQ5903_RS09405 [WP_079579400_1]

6. Arbutin transport via PEPPyr PTS
   Phosphoenolpyruvate [cytosol] + Arbutin [extracellular space] → Arbutin 6-phosphate [cytosol] + Pyruvate [cytosol]
   Genes: BQ5903_RS08040 [WP_010497037_1] and ptsP [WP_079579302_1] and BQ5903_RS11120 [WP_079579552_1]

7. L asparagine reversible transport via proton symport
   L-Asparagine [extracellular space] + H+ [extracellular space] ⇌ L-Asparagine [cytosol] + H+ [cytosol]

8. Butanesulfonate transport via ABC system
   ATP [cytosol] + H2O [cytosol] + Butanesulfonate [extracellular space] → ADP [cytosol] + H+ [cytosol] + Phosphate [cytosol] + Butanesulfonate [cytosol]

9. Calcium efflux  via ABC system, EC 3.6.3, 3.6.3.8
   ATP [cytosol] + Calcium [cytosol] + H2O [cytosol] → ADP [cytosol] + H+ [cytosol] + Phosphate [cytosol] + Calcium [extracellular space]
   Genes: BQ5903_RS02600 [WP_079578736_1]

10. Cadmium transport out via ABC system, EC 3.6.3.46
   ATP [cytosol] + Cadmium [cytosol] + H2O [cytosol] → ADP [cytosol] + H+ [cytosol] + Phosphate [cytosol] + Cadmium [extracellular space]
   Genes: BQ5903_RS02910 [WP_079578774_1]

11. Cadminum transport out via antiport
   Cadmium [cytosol] + H+ [extracellular space] + Potassium [extracellular space] → H+ [cytosol] + Potassium [cytosol] + Cadmium [extracellular space]
   Genes: BQ5903_RS02225 [WP_010498835_1]

12. Choline transport via ABC system
   ATP [cytosol] + H2O [cytosol] + Choline [extracellular space] → ADP [cytosol] + Choline [cytosol] + H+ [cytosol] + Phosphate [cytosol]
   Genes: (BQ5903_RS11640 [WP_010495902_1] and BQ5903_RS11645 [WP_079579607_1]) or (BQ5903_RS03345 [WP_010499222_1] and BQ5903_RS03360 [WP_010499227_1] and BQ5903_RS03350 [WP_056972284_1] and BQ5903_RS03355 [WP_079578850_1])

13. Choline sulfate transport in via ABC system
   ATP [cytosol] + H2O [cytosol] + Choline sulfate [extracellular space] → ADP [cytosol] + H+ [cytosol] + Phosphate [cytosol] + Choline sulfate [cytosol]
   Genes: BQ5903_RS03345 [WP_010499222_1] and BQ5903_RS03360 [WP_010499227_1] and BQ5903_RS03350 [WP_056972284_1] and BQ5903_RS03355 [WP_079578850_1]

14. Cobalt transport via ABC system
   ATP [cytosol] + H2O [cytosol] + Co2+ [extracellular space] → ADP [cytosol] + Co2+ [cytosol] + H+ [cytosol] + Phosphate [cytosol]
   Genes: (BQ5903_RS06135 [WP_079579143_1] and WP_079579645.1) or (BQ5903_RS08730 [WP_010496740_1] and BQ5903_RS08720 [WP_010496742_1] and BQ5903_RS08725 [WP_079579366_1])

15. COAt
   CoA [extracellular space] ⇌ CoA [cytosol]

16. L-carnitine transport via ABC system
   ATP [cytosol] + H2O [cytosol] + L-Carnitine [extracellular space] → ADP [cytosol] + L-Carnitine [cytosol] + H+ [cytosol] + Phosphate [cytosol]
   Genes: (BQ5903_RS11640 [WP_010495902_1] and BQ5903_RS11645 [WP_079579607_1]) or (BQ5903_RS03345 [WP_010499222_1] and BQ5903_RS03360 [WP_010499227_1] and BQ5903_RS03350 [WP_056972284_1] and BQ5903_RS03355 [WP_079578850_1])

17. Copper export via ATPase, EC 3.6.3.4
   ATP [cytosol] + Cu2+ [cytosol] + H2O [cytosol] → ADP [cytosol] + H+ [cytosol] + Phosphate [cytosol] + Cu2+ [extracellular space]
   Genes: BQ5903_RS10860 [WP_079579531_1] or WP_079579642.1

18. Diacetyl transport out via proton antiport
   H+ [extracellular space] + Diacetyl [cytosol] → H+ [cytosol] + Diacetyl [extracellular space]

19. D-alanine transport via proton symport
   D-Alanine [extracellular space] + H+ [extracellular space] ⇌ D-Alanine [cytosol] + H+ [cytosol]
   Genes: BQ5903_RS11800 [WP_010495771_1]

20. Dodecanoate transport via proton symport
   Dodecanoate (n-C12:0) [periplasm] + H+ [periplasm] → Dodecanoate (n-C12:0) [cytosol] + H+ [cytosol]

21. Dextrin transport in via proton symport
   H+ [extracellular space] + Dextrin [extracellular space] → H+ [cytosol] + Dextrin [cytosol]

22. Dipeptide transport via ABC system  cgly
   ATP [cytosol] + H2O [cytosol] + Cys-Gly [extracellular space] → ADP [cytosol] + Cys-Gly [cytosol] + H+ [cytosol] + Phosphate [cytosol]
   Genes: opp3b [WP_010498329_1] and BQ5903_RS09250 [WP_010498331_1] and BQ5903_RS09245 [WP_056988173_1] and BQ5903_RS02330 [WP_079578688_1]

23. D-serine transport via proton symport
   H+ [extracellular space] + D-Serine [extracellular space] ⇌ H+ [cytosol] + D-Serine [cytosol]
   Genes: BQ5903_RS11800 [WP_010495771_1]

24. Iron (II) transport via ABC system
   ATP [cytosol] + H2O [cytosol] + Fe2+ [extracellular space] → ADP [cytosol] + Fe2+ [cytosol] + H+ [cytosol] + Phosphate [cytosol]
   Genes: obgE [WP_010496319_1] or ychF [WP_010497107_1]

25. Folate transport via proton simport
   H+ [extracellular space] + Folate [extracellular space] ⇌ H+ [cytosol] + Folate [cytosol]

26. D-fructose transport via PEP:Pyr PTS
   Phosphoenolpyruvate [cytosol] + D-Fructose [extracellular space] → D-Fructose 1-phosphate [cytosol] + Pyruvate [cytosol]
   Genes: BQ5903_RS10325 [WP_079579490_1] or (BQ5903_RS08040 [WP_010497037_1] and ptsP [WP_079579302_1] and BQ5903_RS10325 [WP_079579490_1]) or (BQ5903_RS00075 [WP_010495613_1] and BQ5903_RS08040 [WP_010497037_1] and BQ5903_RS02360 [WP_010498894_1] and BQ5903_RS02350 [WP_079578694_1] and BQ5903_RS02365 [WP_079578697_1] and ptsP [WP_079579302_1])

27. D galactose transport in via proton symport
   D-Galactose [extracellular space] + H+ [extracellular space] → D-Galactose [cytosol] + H+ [cytosol]
   Genes: BQ5903_RS08465 [WP_079579673_1]

28. D-glucosamine transport via PEP:Pyr PTS
   Phosphoenolpyruvate [cytosol] + D-Glucosamine [extracellular space] → D-Glucosamine 6-phosphate [cytosol] + Pyruvate [cytosol]
   Genes: BQ5903_RS08040 [WP_010497037_1] and BQ5903_RS12550 [WP_079578674_1] and ptsP [WP_079579302_1]

29. Gamma butyrobetaine transport in via ABC system
   ATP [cytosol] + H2O [cytosol] + Gamma-butyrobetaine [extracellular space] → ADP [cytosol] + Gamma-butyrobetaine [cytosol] + H+ [cytosol] + Phosphate [cytosol]
   Genes: BQ5903_RS03345 [WP_010499222_1] and BQ5903_RS03360 [WP_010499227_1] and BQ5903_RS03350 [WP_056972284_1] and BQ5903_RS03355 [WP_079578850_1]

30. D gluconate transport via proton symport
   H+ [extracellular space] + D Gluconate [extracellular space] → H+ [cytosol] + D Gluconate [cytosol]
   Genes: BQ5903_RS11675 [WP_079579610_1]

31. D-gluconate transport via proton symport, reversible
   D-Gluconate [extracellular space] + H+ [extracellular space] ⇌ D-Gluconate [cytosol] + H+ [cytosol]
   Genes: BQ5903_RS11675 [WP_079579610_1]

32. D-glucose transport via PEP:Pyr PTS
   Phosphoenolpyruvate [cytosol] + D-Glucose [extracellular space] → D-Glucose 6-phosphate [cytosol] + Pyruvate [cytosol]
   Genes: BQ5903_RS11120 [WP_079579552_1] or (BQ5903_RS08040 [WP_010497037_1] and ptsP [WP_079579302_1] and BQ5903_RS11120 [WP_079579552_1])

33. D-glucuronate transport via proton symport, reversible
   D-Glucuronate [extracellular space] + H+ [extracellular space] ⇌ D-Glucuronate [cytosol] + H+ [cytosol]

34. L-glutamine transport via ABC system, EC 3.6.3.21
   ATP [cytosol] + H2O [cytosol] + L-Glutamine [extracellular space] → ADP [cytosol] + L-Glutamine [cytosol] + H+ [cytosol] + Phosphate [cytosol]
   Genes: (BQ5903_RS00445 [WP_010495491_1] and BQ5903_RS00435 [WP_010495493_1] and BQ5903_RS00440 [WP_079578350_1]) or (BQ5903_RS09285 [WP_010498313_1] and BQ5903_RS09280 [WP_056972535_1] and BQ5903_RS09290 [WP_079579389_1] and BQ5903_RS09295 [WP_079579390_1])

35. L-glutamate transport via ABC system, EC 3.6.3.21
   ATP [cytosol] + H2O [cytosol] + L-Glutamate [extracellular space] → ADP [cytosol] + L-Glutamate [cytosol] + H+ [cytosol] + Phosphate [cytosol]
   Genes: BQ5903_RS07510 [WP_079579265_1] and WP_079579502.1

36. L glutamate transport via proton symport  reversible
   L-Glutamate [extracellular space] + H+ [extracellular space] ⇌ L-Glutamate [cytosol] + H+ [cytosol]
   Genes: BQ5903_RS11430 [WP_079579582_1]

37. Na+/glutamate symport
   L-Glutamate [extracellular space] + Sodium [extracellular space] → L-Glutamate [cytosol] + Sodium [cytosol]
   Genes: BQ5903_RS11430 [WP_079579582_1]

38. Glycine betaine transport via ABC system
   ATP [cytosol] + H2O [cytosol] + Glycine betaine [extracellular space] → ADP [cytosol] + Glycine betaine [cytosol] + H+ [cytosol] + Phosphate [cytosol]
   Genes: (BQ5903_RS11640 [WP_010495902_1] and BQ5903_RS11645 [WP_079579607_1]) or (BQ5903_RS01235 [WP_010499917_1] and BQ5903_RS01230 [WP_079578480_1] and BQ5903_RS11355 [WP_079579575_1]) or (BQ5903_RS03345 [WP_010499222_1] and BQ5903_RS03360 [WP_010499227_1] and BQ5903_RS03350 [WP_056972284_1] and BQ5903_RS03355 [WP_079578850_1])

39. Glycine betaine transport via proton symport, reversible
   Glycine betaine [extracellular space] + H+ [extracellular space] ⇌ Glycine betaine [cytosol] + H+ [cytosol]

40. Glycerol transport via uniport (facilitated diffusion)
   Glycerol [extracellular space] → Glycerol [cytosol]
   Genes: WP_010495335.1

41. Hexadecanoate transport via proton symport
   H+ [periplasm] + Hexadecanoate (n-C16:0) [periplasm] → H+ [cytosol] + Hexadecanoate (n-C16:0) [cytosol]

42. L histidine reversible transport via proton symport
   H+ [extracellular space] + L-Histidine [extracellular space] ⇌ H+ [cytosol] + L-Histidine [cytosol]

43. Ydroxyphenylacetate transport in via proton symporter
   H+ [extracellular space] + 4-Hydroxyphenylacetate [extracellular space] ⇌ H+ [cytosol] + 4-Hydroxyphenylacetate [cytosol]

44. Hydroquinone transport inout via proton symport
   H+ [extracellular space] + Hydroquinone [extracellular space] ⇌ H+ [cytosol] + Hydroquinone [cytosol]

45. Inositol transport in via proton symport
   H+ [extracellular space] + Myo-Inositol [extracellular space] ⇌ H+ [cytosol] + Myo-Inositol [cytosol]
   Genes: WP_079579634.1

46. Lactose transport via PEP:Pyr PTS
   Phosphoenolpyruvate [cytosol] + Lactose [extracellular space] → Pyruvate [cytosol] + Lactose-6-phosphate [cytosol]
   Genes: WP_029605061.1 and BQ5903_RS00255 [WP_056971187_1]

47. L-leucine transport via ABC system
   ATP [cytosol] + H2O [cytosol] + L-Leucine [extracellular space] → ADP [cytosol] + H+ [cytosol] + L-Leucine [cytosol] + Phosphate [cytosol]

48. L leucine reversible transport via proton symport
   H+ [extracellular space] + L-Leucine [extracellular space] ⇌ H+ [cytosol] + L-Leucine [cytosol]

49. L-leucine transport in via sodium symport
   L-Leucine [periplasm] + Sodium [periplasm] ⇌ L-Leucine [cytosol] + Sodium [cytosol]

50. L LACt3
   L-Lactate [cytosol] + H+ [extracellular space] → H+ [cytosol] + L-Lactate [extracellular space]
   Genes: BQ5903_RS08465 [WP_079579673_1]

51. MALTHPabc
   ATP [cytosol] + H2O [cytosol] + Maltoheptaose [extracellular space] → ADP [cytosol] + H+ [cytosol] + Maltoheptaose [cytosol] + Phosphate [cytosol]

52. Maltose transport via PEP:Pyr PTS
   Phosphoenolpyruvate [cytosol] + Maltose [extracellular space] → Maltose 6'-phosphate [cytosol] + Pyruvate [cytosol]
   Genes: BQ5903_RS08040 [WP_010497037_1] and ptsP [WP_079579302_1] and BQ5903_RS11145 [WP_079579555_1]

53. Maltotriose transport via ABC system, EC 3.6.3
   ATP [cytosol] + H2O [cytosol] + Maltotriose [extracellular space] → ADP [cytosol] + H+ [cytosol] + Maltotriose [cytosol] + Phosphate [cytosol]

54. D-mannose transport via PEP:Pyr PTS
   Phosphoenolpyruvate [cytosol] + D-Mannose [extracellular space] → D-Mannose 6-phosphate [cytosol] + Pyruvate [cytosol]
   Genes: BQ5903_RS08040 [WP_010497037_1] and BQ5903_RS09765 [WP_010498509_1] and ptsP [WP_079579302_1]

55. Melibiose transport via ABC system (import)
   ATP [cytosol] + H2O [cytosol] + Melibiose [extracellular space] → ADP [cytosol] + H+ [cytosol] + Melibiose [cytosol] + Phosphate [cytosol]

56. L-methionine transport via ABC system
   ATP [cytosol] + H2O [cytosol] + L-Methionine [extracellular space] → ADP [cytosol] + H+ [cytosol] + L-Methionine [cytosol] + Phosphate [cytosol]
   Genes: BQ5903_RS02655 [WP_010497187_1] and BQ5903_RS02665 [WP_056988026_1] and BQ5903_RS02660 [WP_079578744_1]

57. L methionine S oxide transport via ABC system
   ATP [cytosol] + H2O [cytosol] + L Methionine S oxide [extracellular space] → ADP [cytosol] + H+ [cytosol] + Phosphate [cytosol] + L Methionine S oxide [cytosol]
   Genes: BQ5903_RS02655 [WP_010497187_1] and BQ5903_RS02665 [WP_056988026_1] and BQ5903_RS02660 [WP_079578744_1]

58. L methionine R oxide transport via ABC system
   ATP [cytosol] + H2O [cytosol] + L methionine R oxide [extracellular space] → ADP [cytosol] + H+ [cytosol] + Phosphate [cytosol] + L methionine R oxide [cytosol]
   Genes: BQ5903_RS02655 [WP_010497187_1] and BQ5903_RS02665 [WP_056988026_1] and BQ5903_RS02660 [WP_079578744_1]

59. Magnesium transport via ABC system, EC 3.6.3.2
   ATP [cytosol] + H2O [cytosol] + Magnesium [extracellular space] → ADP [cytosol] + H+ [cytosol] + Magnesium [cytosol] + Phosphate [cytosol]
   Genes: BQ5903_RS11780 [WP_079579620_1]

60. Magnesium transport in/out via permease (no H+)
   Magnesium [extracellular space] → Magnesium [cytosol]
   Genes: mgtE [WP_056971694_1]

61. Mannitol transport via PEP:Pyr PTS
   Phosphoenolpyruvate [cytosol] + D-Mannitol [extracellular space] → D-Mannitol 1-phosphate [cytosol] + Pyruvate [cytosol]
   Genes: BQ5903_RS08040 [WP_010497037_1] and ptsP [WP_079579302_1] and BQ5903_RS11185 [WP_079579558_1]

62. Manganese transport in via proton symport
   H+ [extracellular space] + Mn2+ [extracellular space] → H+ [cytosol] + Mn2+ [cytosol]
   Genes: BQ5903_RS10945 [WP_010497795_1]

63. Nitrite transport in via proton symport, reversible
   H+ [extracellular space] + Nitrite [extracellular space] ⇌ H+ [cytosol] + Nitrite [cytosol]
   Genes: WP_079579641.1

64. Octadecanoate transport via proton symport
   H+ [periplasm] + Octadecanoate (n-C18:0) [periplasm] → H+ [cytosol] + Octadecanoate (n-C18:0) [cytosol]

65. Pdima translocase
   Phthiocerol dimycocerosate A (Mtb) [cytosol] → Phthiocerol dimycocerosate A (Mtb) [extracellular space]

66. L phenylalanine reversible transport via proton symport
   H+ [extracellular space] + L-Phenylalanine [extracellular space] ⇌ H+ [cytosol] + L-Phenylalanine [cytosol]

67. Phosphate transport via ABC system, EC 3.6.3.27
   ATP [cytosol] + H2O [cytosol] + Phosphate [extracellular space] → ADP [cytosol] + H+ [cytosol] + 2 Phosphate [cytosol]
   Genes: pstB [WP_010498059_1] or (pstC [WP_010498055_1] and pstA [WP_010498056_1] and pstB [WP_010498059_1] and BQ5903_RS08175 [WP_079579309_1])

68. L-proline transport via ABC system
   ATP [cytosol] + H2O [cytosol] + L-Proline [extracellular space] → ADP [cytosol] + H+ [cytosol] + Phosphate [cytosol] + L-Proline [cytosol]
   Genes: BQ5903_RS11640 [WP_010495902_1] and BQ5903_RS11645 [WP_079579607_1]

69. O Phospho L serine transport in via proton symport
   H+ [extracellular space] + O-Phospho-L-serine [extracellular space] ⇌ H+ [cytosol] + O-Phospho-L-serine [cytosol]

70. Raffinose transport in via proton symport
   H+ [extracellular space] + Raffinose [extracellular space] → H+ [cytosol] + Raffinose [cytosol]

71. D-ribose transport via ABC system, EC 3.6.3.17
   ATP [cytosol] + H2O [cytosol] + D-Ribose [extracellular space] → ADP [cytosol] + H+ [cytosol] + Phosphate [cytosol] + D-Ribose [cytosol]
   Genes: rbsD [WP_010497730_1] and rbsU [WP_079579524_1]

72. Riboflavin transport in via proton symport
   H+ [extracellular space] + Riboflavin [extracellular space] → H+ [cytosol] + Riboflavin [cytosol]
   Genes: BQ5903_RS01310 [WP_010495135_1]

73. Salicin transport via PEP:Pyr PTS
   Phosphoenolpyruvate [cytosol] + Salicin [extracellular space] → Pyruvate [cytosol] + Salicin 6-phosphate [cytosol]
   Genes: BQ5903_RS08040 [WP_010497037_1] and ptsP [WP_079579302_1] and BQ5903_RS11120 [WP_079579552_1]

74. L serine reversible transport via proton symport
   H+ [extracellular space] + L-Serine [extracellular space] ⇌ H+ [cytosol] + L-Serine [cytosol]
   Genes: BQ5903_RS11800 [WP_010495771_1]

75. Spermidine transport via ABC system, EC 3.6.3.31
   ATP [cytosol] + H2O [cytosol] + Spermidine [extracellular space] → ADP [cytosol] + H+ [cytosol] + Phosphate [cytosol] + Spermidine [cytosol]

76. Sulfur diffusion
   Sulfur [extracellular space] ⇌ Sulfur [cytosol]
   Genes: none (spontaneous)

77. Sucrose transport via PEP:Pyr PTS
   Phosphoenolpyruvate [cytosol] + Sucrose [extracellular space] → Pyruvate [cytosol] + Sucrose 6-phosphate [cytosol]
   Genes: BQ5903_RS08040 [WP_010497037_1] and WP_079578742.1 and ptsP [WP_079579302_1]

78. L tryptophan reversible transport via proton symport
   H+ [extracellular space] + L-Tryptophan [extracellular space] ⇌ H+ [cytosol] + L-Tryptophan [cytosol]

79. Tetradecanoate transport via proton symport
   H+ [periplasm] + Tetradecanoate (n-C14:0) [periplasm] → H+ [cytosol] + Tetradecanoate (n-C14:0) [cytosol]

80. L tyrosine reversible transport via proton symport
   H+ [extracellular space] + L-Tyrosine [extracellular space] ⇌ H+ [cytosol] + L-Tyrosine [cytosol]

81. Uracil transport in via proton symport
   H+ [extracellular space] + Uracil [extracellular space] → H+ [cytosol] + Uracil [cytosol]
   Genes: BQ5903_RS06335 [WP_079579177_1]

82. L valine reversible transport via proton symport
   H+ [extracellular space] + L-Valine [extracellular space] ⇌ H+ [cytosol] + L-Valine [cytosol]

83. Formate transport in via proton symport
   Formate [extracellular space] + H+ [extracellular space] → Formate [cytosol] + H+ [cytosol]
   Genes: WP_079579641.1

84. Formate transport out via proton antiport
   Formate [cytosol] + H+ [extracellular space] → H+ [cytosol] + Formate [extracellular space]
   Genes: WP_079579641.1

85. Zinc transport out via antiport
   Zinc [cytosol] + H+ [extracellular space] + Potassium [extracellular space] → H+ [cytosol] + Potassium [cytosol] + Zinc [extracellular space]
   Genes: BQ5903_RS02225 [WP_010498835_1]

86. Zinc transport via ABC system, EC 3.6.3.5
   ATP [cytosol] + H2O [cytosol] + Zinc [extracellular space] → ADP [cytosol] + H+ [cytosol] + Phosphate [cytosol] + Zinc [cytosol]
   Genes: BQ5903_RS02435 [WP_010497082_1] and BQ5903_RS00640 [WP_035630963_1] and abc-f [WP_056972053_1]

Genes: BQ5903_RS09405, BQ5903_RS08040, ptsP, BQ5903_RS11120, BQ5903_RS02600, BQ5903_RS02910, BQ5903_RS02225, BQ5903_RS11640, BQ5903_RS11645, BQ5903_RS03345, BQ5903_RS03360, BQ5903_RS03350, BQ5903_RS03355, BQ5903_RS06135, WP_079579645.1, BQ5903_RS08730, BQ5903_RS08720, BQ5903_RS08725, BQ5903_RS10860, WP_079579642.1, BQ5903_RS11800, opp3b, BQ5903_RS09250, BQ5903_RS09245, BQ5903_RS02330, obgE, ychF, WP_079579641.1, BQ5903_RS10325, BQ5903_RS00075, BQ5903_RS02360, BQ5903_RS02350, BQ5903_RS02365, BQ5903_RS08465, BQ5903_RS12550, BQ5903_RS11675, BQ5903_RS00445, BQ5903_RS00435, BQ5903_RS00440, BQ5903_RS09285, BQ5903_RS09280, BQ5903_RS09290, BQ5903_RS09295, BQ5903_RS07510, WP_079579502.1, BQ5903_RS11430, BQ5903_RS01235, BQ5903_RS01230, BQ5903_RS11355, WP_010495335.1, WP_079579634.1, WP_029605061.1, BQ5903_RS00255, BQ5903_RS11145, BQ5903_RS09765, BQ5903_RS02655, BQ5903_RS02665, BQ5903_RS02660, BQ5903_RS11780, mgtE, BQ5903_RS11185, BQ5903_RS10945, pstB, pstC, pstA, BQ5903_RS08175, rbsD, rbsU, BQ5903_RS01310, WP_079578742.1, BQ5903_RS06335, BQ5903_RS02435, BQ5903_RS00640, abc-f

Subsystem: Transport